One subsystem of Model Exported from COBRA Toolbox (hongzhonglu/yeast_GEM_multi_omics_analysis), a genome-scale metabolic model of Saccharomyces cerevisiae S288C: 15 reactions and 20 genes.

reaction | equation | compartment | EC | gene rule | PMID
deoxyribokinase | 2-deoxy-D-ribose + ATP -> 2-deoxy-D-ribose 5-phosphate + ADP + H+ | cytoplasm | - | RBK1 | -
phosphoglucomutase | D-glucose 6-phosphate <-> D-glucose 1-phosphate | cytoplasm | - | PGM2 or PGM1 | -
phosphopentomutase | alpha-D-ribose 1-phosphate(2-) <-> ribose-5-phosphate | cytoplasm | - | PGM1 or PGM2 or PRM15 | -
phosphoribosylpyrophosphate synthetase | ATP + ribose-5-phosphate -> AMP + H+ + PRPP | cytoplasm | - | (PRS1 and PRS2) or (PRS1 and PRS3) or (PRS1 and PRS4) or (PRS2 and PRS5) or (PRS4 and PRS5) | -
ribose-5-phosphate isomerase | D-ribulose 5-phosphate <-> ribose-5-phosphate | cytoplasm | - | RKI1 | -
transketolase 1 | D-xylulose 5-phosphate + ribose-5-phosphate <-> glyceraldehyde 3-phosphate + sedoheptulose 7-phosphate | cytoplasm | - | TKL2 or TKL1 | -
transaldolase | glyceraldehyde 3-phosphate + sedoheptulose 7-phosphate <-> D-erythrose 4-phosphate + D-fructose 6-phosphate | cytoplasm | - | NQM1 or TAL1 | -
transketolase 2 | D-erythrose 4-phosphate + D-xylulose 5-phosphate <-> D-fructose 6-phosphate + glyceraldehyde 3-phosphate | cytoplasm | - | TKL2 or TKL1 | -
ribokinase | ATP + D-ribose -> ADP + H+ + ribose-5-phosphate | cytoplasm | - | RBK1 | -
D-Gluconate:NADP+ 5-oxidoreductase | H+ + NADPH + 5-dehydro-D-gluconate -> NADP(+) + D-gluconate | cytoplasm | - | - | -
glucose 6-phosphate dehydrogenase | D-glucose 6-phosphate + NADP(+) -> 6-O-phosphono-D-glucono-1,5-lactone + H+ + NADPH | cytoplasm | - | ZWF1 | -
6-phosphogluconolactonase | 6-O-phosphono-D-glucono-1,5-lactone + H2O -> 6-phospho-D-gluconate + H+ | cytoplasm | - | SOL4 or SOL3 | -
phosphogluconate dehydrogenase | 6-phospho-D-gluconate + NADP(+) -> carbon dioxide + D-ribulose 5-phosphate + NADPH | cytoplasm | - | GND2 or GND1 | -
ribulose 5-phosphate 3-epimerase | D-ribulose 5-phosphate <-> D-xylulose 5-phosphate | cytoplasm | - | RPE1 | -
6-phosphogluconate phosphatase | 6-phospho-D-gluconate + H2O -> phosphate + D-gluconate | cytoplasm | - | - | -

Subsystem: Pentose phosphate pathway